Biosynthesis of cofactors - Metamycoplasma hominis ATCC 23114
KEGG pathway mho01240
Organism: Metamycoplasma hominis ATCC 23114 (Prokaryotes > Bacteria > Mycoplasmatota > Metamycoplasma)
Derived from the reference map by orthology, which does not show that the pathway is active here.
Class: Pathway map

C1-unit interconversion, prokaryotes (module M00140, partly present):
Step 1: Tetrahydrofolate => 5,10-Methylenetetrahydrofolate. 5,10-Methylenetetrahydrofolate + Glycine + H2O <=> Tetrahydrofolate + L-Serine (R00945, EC 2.1.2.1). Catalysed by glycine hydroxymethyltransferase: glyA (MHO_4650).
Step 2: 5,10-Methylenetetrahydrofolate <=> 5,10-Methenyltetrahydrofolate. 5,10-Methylenetetrahydrofolate + NADP+ <=> 5,10-Methenyltetrahydrofolate + NADPH (R01220, EC 1.5.1.5). Catalysed by methylenetetrahydrofolate dehydrogenase (NADP+) / methenyltetrahydrofolate cyclohydrolase: folD (MHO_1920).
Step 3: 5,10-Methenyltetrahydrofolate <=> 10-Formyltetrahydrofolate. 5,10-Methenyltetrahydrofolate + H2O <=> 10-Formyltetrahydrofolate + H+ (R01655, EC 3.5.4.9). Catalysed by methylenetetrahydrofolate dehydrogenase (NADP+) / methenyltetrahydrofolate cyclohydrolase: folD.
Step 4: 10-Formyltetrahydrofolate => Tetrahydrofolate. Reaction R00943. No gene is listed for this step.

Further reactions:
- L-Glutamate => L-Glutamyl-tRNA(Glu). tRNA(Glu) + L-Glutamate + ATP <=> L-Glutamyl-tRNA(Glu) + Diphosphate + AMP (R05578, EC 6.1.1.24). Catalysed by nondiscriminating glutamyl-tRNA synthetase: gltX (MHO_4390).
- 5-Amino-6-(5'-phospho-D-ribitylamino)uracil => 5-Amino-6-(1-D-ribitylamino)uracil. 5-Amino-6-(5'-phospho-D-ribitylamino)uracil + H2O <=> 5-Amino-6-(1-D-ribitylamino)uracil + Orthophosphate (R07280, EC 3.1.3.104). Catalysed by 5-amino-6-(5-phospho-D-ribitylamino)uracil phosphatase: MHO_3310.
- Riboflavin => FMN. ATP + Riboflavin <=> ADP + FMN (R00549, EC 2.7.1.26). Catalysed by riboflavin kinase / FMN adenylyltransferase: ribF (MHO_2380).
- FMN => FAD. ATP + FMN <=> Diphosphate + FAD (R00161, EC 2.7.7.2). Catalysed by riboflavin kinase / FMN adenylyltransferase: ribF.
- Adenylyl-[sulfur-carrier protein] => Thiocarboxy-[sulfur-carrier protein]. [Enzyme]-S-sulfanylcysteine + Adenylyl-[sulfur-carrier protein] + Reduced acceptor <=> AMP + Thiocarboxy-[sulfur-carrier protein] + [Enzyme]-cysteine + Acceptor (R07461, EC 2.8.1.4). Catalysed by tRNA uracil 4-sulfurtransferase: thiI (MHO_4030).
- Nicotinate D-ribonucleotide => Deamino-NAD+. ATP + Nicotinate D-ribonucleotide <=> Diphosphate + Deamino-NAD+ (R03005, EC 2.7.7.18). Catalysed by nicotinate-nucleotide adenylyltransferase: MHO_1260.
- Deamino-NAD+ => NAD+. ATP + Deamino-NAD+ + Ammonia <=> AMP + Diphosphate + NAD+ (R00189, EC 6.3.1.5). Catalysed by NAD+ synthase: nadE (MHO_1800).
- AMP => ADP. ATP + AMP <=> 2 ADP (R00127, EC 2.7.4.3). Catalysed by adenylate kinase: adk (MHO_2780).
- UMP <=> UDP. ATP + UMP <=> ADP + UDP (R00158, EC 2.7.4.22). Catalysed by uridylate kinase: pyrH (MHO_4600).
- L-Methionine => S-Adenosyl-L-methionine. Orthophosphate + Diphosphate + S-Adenosyl-L-methionine <=> ATP + L-Methionine + H2O (R00177, EC 2.5.1.6). Catalysed by S-adenosylmethionine synthetase: metK (MHO_3640).
- Nicotinate => Nicotinate D-ribonucleotide. Nicotinate D-ribonucleotide + Diphosphate + ADP + Orthophosphate <=> Nicotinate + 5-Phospho-alpha-D-ribose 1-diphosphate + ATP + H2O + H+ (R01724, EC 6.3.4.21). Catalysed by nicotinate phosphoribosyltransferase: MHO_5340.
